Enterococcus faecalis ATCC 29212 (maitevs/proyecto_redes): Pentose phosphate pathway
Organism: Enterococcus faecalis ATCC 29212
19 reactions and 24 genes.
The model file names no subsystems; reactions are grouped by the subsystem or pathway that their identifiers have in BiGG, VMH, KEGG or MetaCyc, so a group may be only a fragment of its pathway.

- ATP-energy + D-ribulose -> ADP + Proton + D-ribulose 5-phosphate(2-) in the cytosol. D-Ribulokinase, encoded by WP_002397896.1 or BQ6123_RS07860.
- D-ribulose 5-phosphate(2-) <-> D-xylulose 5-phosphate(2-) in the cytosol. Ribulose 5-Phosphate 3-Epimerase (EC 5.1.3.1), encoded by WP_002354925.1 or BQ6123_RS11835 or BQ6123_RS10040 or WP_002356893.1.
- Alpha-D-ribose 5-phosphate + D-xylulose 5-phosphate(2-) <-> Glyceraldehyde 3-phosphate + Sedoheptulose 7-phosphate in the cytosol. Transketolase (EC 2.2.1.1), encoded by 1201292_3_325_42_peg.
- D-Erythrose 4-phosphate + D-xylulose 5-phosphate(2-) <-> D-Fructose 6-phosphate + Glyceraldehyde 3-phosphate in the cytosol. Transketolase (EC 2.2.1.1), encoded by 1201292_3_325_42_peg.
- 2-deoxy-D-ribose 5-phosphate(2-) <-> Acetaldehyde + Glyceraldehyde 3-phosphate in the cytosol. 2-Deoxy-D-ribose-5-phosphate acetaldehyde-lyase, encoded by BQ6123_RS10595.
- ATP-energy + Sedoheptulose 7-phosphate -> ADP + Proton + Sedoheptulose 1,7-bisphosphate(4-) in the cytosol. ATPSedoheptulose 7-phosphate 1-phosphotransferase (EC 2.7.1, 2.7.1.11), encoded by BQ6123_RS04805 or BQ6123_RS06355.
- Sedoheptulose 1,7-bisphosphate(4-) <-> Dihydroxyacetone phosphate + D-Erythrose 4-phosphate in the cytosol. Sedoheptulose 1,7-bisphosphate D-glyceraldehyde-3-phosphate-lyase (EC 4.1.2, 4.1.2.13), encoded by BQ6123_RS00600.
- Alpha-D-ribose 5-phosphate <-> D-ribulose 5-phosphate(2-) in the cytosol. Ribose-5-Phosphate Isomerase (EC 5.3.1.6), encoded by BQ6123_RS10480 or WP_010713620.1.
- D-Glucose 6-phosphate <-> Beta-D-glucose-6-Phosphate in the cytosol. Alpha-D-Glucose 6-phosphate ketol-isomerase (EC 5.1.3.15, 5.3.1.9), encoded by BQ6123_RS01870 or WP_002357685.1.
- Beta-D-glucose-6-Phosphate + Nicotinamide adenine dinucleotide phosphate <-> 6-phospho-D-glucono-1,5-lactone + Proton + Nicotinamide adenine dinucleotide phosphate - reduced in the cytosol. Beta-D-Glucose-6-phosphateNADP+ 1-oxoreductase (EC 1.1.1.363, 1.1.1.49), encoded by 1201292_3_1700_46_peg.
- 6-phospho-D-glucono-1,5-lactone + Water -> 6-Phospho-D-gluconate + Proton in the cytosol. 6-Phosphogluconolactonase (EC 3.1.1.31), encoded by 1201292_3_2997_32_peg.
- 6-Phospho-D-gluconate -> 2-Dehydro-3-deoxy-D-gluconate 6-phosphate + Water in the cytosol. 6-phosphogluconate dehydratase (EC 4.2.1.12), no gene assigned.
- 2-Dehydro-3-deoxy-D-gluconate 6-phosphate -> Glyceraldehyde 3-phosphate + Pyruvate in the cytosol. 2-dehydro-3-deoxy-phosphogluconate aldolase (EC 4.1.2.14, 4.1.2.55), no gene assigned.
- 6-Phospho-D-gluconate + Nicotinamide adenine dinucleotide phosphate -> Carbon dioxide + Nicotinamide adenine dinucleotide phosphate - reduced + D-ribulose 5-phosphate(2-) in the cytosol. Phosphogluconate Dehydrogenase (EC 1.1.1.351, 1.1.1.44), encoded by 1201292_3_2562_18_peg or 1201292_3_266_18_peg.
- 2-Deoxy-D-ribose 1-phosphate <-> 2-deoxy-D-ribose 5-phosphate(2-) in the cytosol. 2-Deoxy-D-Ribose 1-Phosphate 1, 5-Phosphomutase Ec:5.4.2.7, encoded by WP_002373817.1 or BQ6123_RS10550.
- Beta-D-glucose + Nicotinamide adenine dinucleotide <-> Gluconolactone + Proton + Nicotinamide adenine dinucleotide - reduced in the cytosol. Beta-D-Glucose:NAD+ 1-oxoreductase, encoded by 1201292_3_1180_16_peg or 1201292_3_1950_16_peg.
- Beta-D-glucose + Nicotinamide adenine dinucleotide phosphate <-> Gluconolactone + Proton + Nicotinamide adenine dinucleotide phosphate - reduced in the cytosol. Beta-D-Glucose:NADP+ 1-oxoreductase, encoded by 1201292_3_1180_16_peg or 1201292_3_1950_16_peg.
- D-Glucose 6-phosphate + Nicotinamide adenine dinucleotide phosphate -> 6-phospho-D-glucono-1,5-lactone + Proton + Nicotinamide adenine dinucleotide phosphate - reduced in the cytosol. Glucose 6-phosphate dehydrogenase, encoded by 1201292_3_1700_46_peg.
- ATP-energy + Sedoheptulose <-> ADP + Proton + Sedoheptulose 1-phosphate in the cytosol. ATP:Sedoheptulose 1-Phosphotransferase, encoded by BQ6123_RS10625.